CH (cumbof/muODE): 4-methylphenyl adenosylcobamide biosynthesis from adenosylcobinamide-GDP
Organism: an organism or community that the file does not name
4 reactions and 1 gene.

1. alpha-ribazole 5-phosphate phosphatase, EC 3.1.3.73
   H2O + alpha-Ribazole 5'-phosphate → Phosphate + alpha-Ribazole  (cytosol)

2. Adenosylcobalamin 5'-phosphate synthase, EC 2.7.8.26
   alpha-Ribazole + Adenosylcobinamide-GDP ⇌ H+ + GMP + Calomide  (cytosol)
   Genes: CP036523_1_2150

3. adenosylcobinamide-GDP ribazoletransferase, EC 2.7.8.26
   Adenosylcobinamide-GDP + N1-(5-Phospho-alpha-D-ribosyl)-5-hydroxybenzimidazole → H+ + GMP + Coalpha-[alpha-(5-hydroxybenzimidazolyl)]-Cobeta-adenosylcobamide 5'-phosphate  (cytosol)
   Genes: CP036523_1_2150

4. adenosylcobalamin/?-ribazole phosphatase, EC 3.1.3.73
   H2O + Coalpha-[alpha-(5-hydroxybenzimidazolyl)]-Cobeta-adenosylcobamide 5'-phosphate → Phosphate + Coalpha-[alpha-(5-hydroxybenzimidazolyl)]-Cobeta-adenosylcobamide  (cytosol)